Cecum.out.p_ctg.gfa.seq.fa.len.linear.fa.bin.762 (ParkinsonLab/ChickenGIT_modeling): GDP-glucose biosynthesis
Organism: an organism or community that the file does not name
5 reactions and 2 genes.

reaction | equation | compartment | EC | gene rule | PMID
rxn00704_c0: alpha-D-Glucose 1-phosphate 1,6-phosphomutase | Glucose-1-phosphate <-> D-glucose-6-phosphate | cytosol | 5.4.2.2, 2.7.5.1 | sequence_1_104231_102687 | -
rxn00778_c0: D-Ribose 1,5-phosphomutase | Ribose 1-phosphate <-> ribose-5-phosphate | cytosol | 5.4.2.7, 2.7.5.6 | sequence_1_104231_102687 or sequence_2_1098782_1097604 | -
rxn02379_c0: alpha-D-Hexose 1-phosphate 1,6-phosphomutase | alpha-D-Hexose 1-phosphate <-> alpha-D-Hexose 6-phosphate | cytosol | 5.4.2.2, 2.7.5.1 | sequence_1_104231_102687 | -
rxn12204_c0: alpha-D-glucose 1,6-phosphomutase | Glucose-1-phosphate <-> beta-D-Glucose 6-phosphate | cytosol | 5.4.2.2, 2.7.5.1 | sequence_1_104231_102687 | -
rxn15115_c0: D-Ribose 1,5-phosphomutase | Ribose 1-phosphate <-> alpha-D-Ribose 5-phosphate | cytosol | 5.4.2.7, 2.7.5.6 | sequence_1_104231_102687 or sequence_2_1098782_1097604 | -